No description (dengxiao01/model_contorl): Tyrosine, Tryptophan, and Phenylalanine Metabolism
Organism: Buchnera aphidicola str. APS (Acyrthosiphon pisum)
11 reactions and 11 genes.
The model file names no subsystems; reactions are grouped by the subsystem or pathway that their identifiers have in BiGG, VMH, KEGG or MetaCyc, so a group may be only a fragment of its pathway.

reaction | equation | compartment | EC | gene rule | PMID
mnxr104378 | H(+) + 3-dehydroshikimate + NADPH <-> NADP(+) + shikimate | generic compartment 1 | 1.1.1.25, 1.1.1.282 | aroE;BU493 | -
mnxr104379 | 3-phosphoshikimate + H(+) + ADP <-> ATP + shikimate | generic compartment 1 | 2.7.1.71 | aroK;BU539 | -
mnxr145290 | CO2 + (1S,2R)-1-C-(indol-3-yl)glycerol 3-phosphate + H2O <-> 1-(2-carboxyphenylamino)-1-deoxy-D-ribulose 5-phosphate + H(+) | generic compartment 1 | 4.1.1.48 | trpC;trpC/F;BU279 | -
mnxr151441 | CO2 + 3-phenylpyruvate + H2O <-> H(+) + prephenate | generic compartment 1 | 4.2.1.51, 4.2.1.91 | pheA;aroQ/pheA;BU392 | -
mnxr153200 | chorismate <-> prephenate | generic compartment 1 | 5.4.99.5 | pheA;aroQ/pheA;BU392 | -
mnxr153354 | 7-phospho-2-dehydro-3-deoxy-D-arabino-heptonate <-> 3-dehydroquinate + phosphate | generic compartment 1 | 4.2.3.4 | aroB;BU538 | -
mnxr153359 | 3-dehydroshikimate + H2O <-> 3-dehydroquinate | generic compartment 1 | 4.2.1.10 | aroQ;BU399 | -
mnxr190678 | 5-phospho-alpha-D-ribose 1-diphosphate + anthranilate <-> diphosphate + N-(5-phospho-beta-D-ribosyl)anthranilate | generic compartment 1 | 2.4.2.18 | trpD;BU280 | -
mnxr95843 | anthranilate + H(+) + pyruvate + L-glutamate <-> chorismate + L-glutamine | generic compartment 1 | 4.1.3.27 | trpE;BUpT01 or trpG;BUpT02;;trpG2;BUpT04 | -
mnxr96709 | 5-O-(1-carboxyvinyl)-3-phosphoshikimate <-> chorismate + phosphate | generic compartment 1 | 4.2.3.5 | aroC;BU097 | -
mnxr97218 | 7-phospho-2-dehydro-3-deoxy-D-arabino-heptonate + phosphate <-> D-erythrose 4-phosphate + phosphoenolpyruvate + H2O | generic compartment 1 | 2.5.1.54, 2.5.1.55, 4.1.2.15 | aroH;BU124 | -

Genes: aroE;BU493, aroK;BU539, trpC;trpC/F;BU279, pheA;aroQ/pheA;BU392, aroB;BU538, aroQ;BU399, trpD;BU280, trpE;BUpT01, trpG;BUpT02;;trpG2;BUpT04, aroC;BU097, aroH;BU124